Metabolic pathways - Hydrocarboniclastica marina (part 4 of 8)
KEGG pathway hmi01100
Organism: Hydrocarboniclastica marina (Prokaryotes > Bacteria > other Gammaproteobacteria > Hydrocarboniclastica)
Derived from the reference map by orthology, which does not show that the pathway is active here.

## C10-C20 isoprenoid biosynthesis, bacteria (module M00364, complete in this genome)
3) trans,trans-Farnesyl diphosphate + Isopentenyl diphosphate <=> Geranylgeranyl diphosphate. trans,trans-Farnesyl diphosphate + Isopentenyl diphosphate <=> Diphosphate + Geranylgeranyl diphosphate (R02061, EC 2.5.1.29). Catalysed by geranylgeranyl diphosphate synthase, type II: soil367_03970, soil367_17440.

## Proline biosynthesis, glutamate => proline (module M00015, complete in this genome)
1) L-Glutamate <=> L-Glutamyl 5-phosphate. ATP + L-Glutamate <=> ADP + L-Glutamyl 5-phosphate (R00239, EC 2.7.2.11). Catalysed by glutamate 5-kinase: soil367_03605.
2) L-Glutamyl 5-phosphate <=> L-Glutamate 5-semialdehyde. L-Glutamate 5-semialdehyde + Orthophosphate + NADP+ <=> L-Glutamyl 5-phosphate + NADPH + H+ (R03313, EC 1.2.1.41). Catalysed by glutamate-5-semialdehyde dehydrogenase: soil367_04065.
3) L-Glutamate 5-semialdehyde <=> (S)-1-Pyrroline-5-carboxylate. L-Glutamate 5-semialdehyde <=> (S)-1-Pyrroline-5-carboxylate + H2O (R03314). Non-enzymatic.
4) (S)-1-Pyrroline-5-carboxylate <=> L-Proline. L-Proline + NADP+ <=> (S)-1-Pyrroline-5-carboxylate + NADPH + H+ (R01251, EC 1.5.1.2). Catalysed by pyrroline-5-carboxylate reductase: soil367_01830.

## UDP-Glc biosynthesis, Glc => UDP-Glc (module M00549, complete in this genome)
1) alpha-D-Glucose <=> alpha-D-Glucose 6-phosphate. Reaction R01786 (glk), as in step 1 of module M00001.
2) alpha-D-Glucose 6-phosphate <=> D-Glucose 1-phosphate. D-Glucose 1-phosphate <=> alpha-D-Glucose 6-phosphate (R00959, EC 5.4.2.2). Catalysed by phosphomannomutase / phosphoglucomutase: soil367_15875.
3) D-Glucose 1-phosphate <=> UDP-glucose. UTP + D-Glucose 1-phosphate <=> Diphosphate + UDP-glucose (R00289, EC 2.7.7.9). Catalysed by UTP--glucose-1-phosphate uridylyltransferase: galU (soil367_07830).

## Phosphatidylethanolamine (PE) biosynthesis, PA => PS => PE (module M00093, complete in this genome)
1) Phosphatidate <=> CDP-diacylglycerol. CTP + Phosphatidate <=> Diphosphate + CDP-diacylglycerol (R01799, EC 2.7.7.41). Catalysed by phosphatidate cytidylyltransferase: soil367_11095.
2) CDP-diacylglycerol <=> Phosphatidylserine. CDP-diacylglycerol + L-Serine <=> CMP + Phosphatidylserine (R01800, EC 2.7.8.8). Catalysed by CDP-diacylglycerol---serine O-phosphatidyltransferase: pssA (soil367_03735).
3) Phosphatidylserine <=> Phosphatidylethanolamine. Phosphatidylserine <=> Phosphatidylethanolamine + CO2 (R02055, EC 4.1.1.65). Catalysed by phosphatidylserine decarboxylase: psd (soil367_12190).

## Arginine biosynthesis, ornithine => arginine (module M00844, complete in this genome)
1) Carbamoyl phosphate + L-Ornithine <=> L-Citrulline. Carbamoyl phosphate + L-Ornithine <=> Orthophosphate + L-Citrulline (R01398, EC 2.1.3.3). Catalysed by ornithine carbamoyltransferase: argF (soil367_04585), soil367_14985.
2) L-Citrulline + L-Aspartate <=> N-(L-Arginino)succinate. ATP + L-Citrulline + L-Aspartate <=> AMP + Diphosphate + N-(L-Arginino)succinate (R01954, EC 6.3.4.5). Catalysed by argininosuccinate synthase: soil367_05990.
3) N-(L-Arginino)succinate <=> L-Arginine + Fumarate. N-(L-Arginino)succinate <=> Fumarate + L-Arginine (R01086, EC 4.3.2.1). Catalysed by argininosuccinate lyase: argH (soil367_16300).

## GDP-Man biosynthesis, Fru-6P => GDP-Man (module M01000, complete in this genome)
1) D-Fructose 6-phosphate <=> D-Mannose 6-phosphate. D-Mannose 6-phosphate <=> D-Fructose 6-phosphate (R00772, EC 5.3.1.8). Catalysed by mannose-1-phosphate guanylyltransferase / mannose-6-phosphate isomerase: soil367_11190.
2) D-Mannose 6-phosphate <=> D-Mannose 1-phosphate (R01818, EC 5.4.2.8). Catalysed by phosphomannomutase / phosphoglucomutase: soil367_15875.
3) D-Mannose 1-phosphate <=> GDP-mannose. GTP + D-Mannose 1-phosphate <=> Diphosphate + GDP-mannose (R00885, EC 2.7.7.13). Catalysed by mannose-1-phosphate guanylyltransferase / mannose-6-phosphate isomerase: soil367_11190.

## Cysteine biosynthesis, serine => cysteine (module M00021, complete in this genome)
1) L-Serine <=> O-Acetyl-L-serine. L-Serine + Acetyl-CoA <=> O-Acetyl-L-serine + CoA (R00586, EC 2.3.1.30). Catalysed by serine O-acetyltransferase: cysE (soil367_08030).
2) O-Acetyl-L-serine + Hydrogen sulfide <=> L-Cysteine. O-Acetyl-L-serine + Hydrogen sulfide <=> L-Cysteine + Acetate (R00897, EC 2.5.1.47). Catalysed by cysteine synthase: cysK (soil367_10110).

## Glutathione biosynthesis, glutamate => glutathione (module M00118, complete in this genome)
1) L-Glutamate <=> gamma-L-Glutamyl-L-cysteine. ATP + L-Glutamate + L-Cysteine <=> ADP + Orthophosphate + gamma-L-Glutamyl-L-cysteine (R00894, EC 6.3.2.2). Catalysed by glutamate---cysteine ligase: soil367_16425.
2) gamma-L-Glutamyl-L-cysteine <=> Glutathione. ATP + gamma-L-Glutamyl-L-cysteine + Glycine <=> ADP + Orthophosphate + Glutathione (R00497, EC 6.3.2.3). Catalysed by glutathione synthase: soil367_01270.

## Phosphate acetyltransferase-acetate kinase pathway, acetyl-CoA => acetate (module M00579, complete in this genome)
1) Acetyl-CoA <=> Acetyl phosphate. Acetyl-CoA + Orthophosphate <=> CoA + Acetyl phosphate (R00230, EC 2.3.1.8). Catalysed by phosphate acetyltransferase: soil367_08090.
2) Acetyl phosphate <=> Acetate. ATP + Acetate <=> ADP + Acetyl phosphate (R00315, EC 2.7.2.1). Catalysed by acetate kinase: soil367_08095.

## Proline degradation, proline => glutamate (module M00970, complete in this genome)
1) L-Proline <=> (S)-1-Pyrroline-5-carboxylate. L-Proline + Quinone <=> (S)-1-Pyrroline-5-carboxylate + Hydroquinone (R01253, EC 1.5.5.2). Catalysed by RHH-type transcriptional regulator, proline utilization regulon repressor / proline dehydrogenase / delta 1-pyrroline-5-carboxylate dehydrogenase: soil367_06575.
2) (S)-1-Pyrroline-5-carboxylate <=> L-Glutamate 5-semialdehyde. L-Glutamate 5-semialdehyde <=> (S)-1-Pyrroline-5-carboxylate + H2O (R03314). Non-enzymatic.
3) L-Glutamate 5-semialdehyde <=> L-Glutamate. L-Glutamate 5-semialdehyde + NADP+ + H2O <=> L-Glutamate + NADPH + H+ (R13148, EC 1.2.1.88). Catalysed by RHH-type transcriptional regulator, proline utilization regulon repressor / proline dehydrogenase / delta 1-pyrroline-5-carboxylate dehydrogenase: soil367_06575.

## UDP-GlcA/GalA biosynthesis, UDP-Glc => UDP-GlcA => UDP-GalA (module M00999, complete in this genome)
1) UDP-glucose <=> UDP-glucuronate. UDP-glucose + H2O + 2 NAD+ <=> UDP-glucuronate + 2 NADH + 2 H+ (R00286, EC 1.1.1.22). Catalysed by UDPglucose 6-dehydrogenase: soil367_07680.
2) UDP-glucuronate <=> UDP-D-galacturonate (R01385, EC 5.1.3.6). Catalysed by UDP-glucuronate 4-epimerase: soil367_07810.

## Tetrahydrofolate biosynthesis, GTP => THF (module M00126, partly present)
1) GTP <=> Formamidopyrimidine nucleoside triphosphate. GTP + H2O <=> Formamidopyrimidine nucleoside triphosphate (R00428, EC 3.5.4.16). Catalysed by GTP cyclohydrolase IA: folE (soil367_01155).
2) Formamidopyrimidine nucleoside triphosphate <=> 2,5-Diaminopyrimidine nucleoside triphosphate. Formamidopyrimidine nucleoside triphosphate + H2O <=> 2,5-Diaminopyrimidine nucleoside triphosphate + Formate (R05046, EC 3.5.4.16). Catalysed by GTP cyclohydrolase IA: folE.
3) 2,5-Diaminopyrimidine nucleoside triphosphate <=> 2,5-Diamino-6-(5'-triphosphoryl-3',4'-trihydroxy-2'-oxopentyl)-amino-4-oxopyrimidine (R05048, EC 3.5.4.16). Catalysed by GTP cyclohydrolase IA: folE.
4) 2,5-Diamino-6-(5'-triphosphoryl-3',4'-trihydroxy-2'-oxopentyl)-amino-4-oxopyrimidine <=> 7,8-Dihydroneopterin 3'-triphosphate. 7,8-Dihydroneopterin 3'-triphosphate + H2O <=> 2,5-Diamino-6-(5'-triphosphoryl-3',4'-trihydroxy-2'-oxopentyl)-amino-4-oxopyrimidine (R04639, EC 3.5.4.16). Catalysed by GTP cyclohydrolase IA: folE.
5) 7,8-Dihydroneopterin 3'-triphosphate <=> Dihydroneopterin phosphate. Reaction R04638. No gene is listed for this step.
6) Dihydroneopterin phosphate <=> 7,8-Dihydroneopterin. Reaction R04621. No gene is listed for this step.
7) 7,8-Dihydroneopterin <=> 6-(Hydroxymethyl)-7,8-dihydropterin. 7,8-Dihydroneopterin <=> Glycolaldehyde + 6-(Hydroxymethyl)-7,8-dihydropterin (R03504, EC 4.1.2.25). Catalysed by 7,8-dihydroneopterin aldolase/epimerase/oxygenase: folB (soil367_02525).
8) 6-(Hydroxymethyl)-7,8-dihydropterin <=> 6-Hydroxymethyl-7,8-dihydropterin diphosphate. ATP + 6-(Hydroxymethyl)-7,8-dihydropterin <=> AMP + 6-Hydroxymethyl-7,8-dihydropterin diphosphate (R03503, EC 2.7.6.3). Catalysed by 2-amino-4-hydroxy-6-hydroxymethyldihydropteridine diphosphokinase: folK (soil367_02530), folK (soil367_02550).
9) From the product of step 7: 6-(Hydroxymethyl)-7,8-dihydropterin <=> Dihydropteroate. 6-(Hydroxymethyl)-7,8-dihydropterin + 4-Aminobenzoate <=> Dihydropteroate + H2O (R03066, EC 2.5.1.15). Catalysed by dihydropteroate synthase: folP (soil367_16455).
10) From the product of step 8: 6-Hydroxymethyl-7,8-dihydropterin diphosphate <=> Dihydropteroate. 6-Hydroxymethyl-7,8-dihydropterin diphosphate + 4-Aminobenzoate <=> Diphosphate + Dihydropteroate (R03067, EC 2.5.1.15). Catalysed by dihydropteroate synthase: folP.
11) Dihydropteroate <=> Dihydrofolate. ATP + Dihydropteroate + L-Glutamate <=> ADP + Orthophosphate + Dihydrofolate (R02237, EC 6.3.2.12, 6.3.2.17). Catalysed by dihydrofolate synthase / folylpolyglutamate synthase: soil367_09830.
12) Dihydrofolate <=> Tetrahydrofolate. Tetrahydrofolate + NAD+ <=> Dihydrofolate + NADH + H+ (R00936, EC 1.5.1.3). Catalysed by dihydrofolate reductase: soil367_04000. Alternatively: Tetrahydrofolate + NADP+ <=> Dihydrofolate + NADPH + H+ (R00939, EC 1.5.1.3). Catalysed by dihydrofolate reductase: soil367_04000.

## Reductive pentose phosphate cycle (Calvin cycle) (module M00165, partly present)
1) CO2 + D-Ribulose 1,5-bisphosphate <=> 3-Phospho-D-glycerate. Reaction R00024. No gene is listed for this step.
2) 3-Phospho-D-glycerate <=> 3-Phospho-D-glyceroyl phosphate. Reaction R01512 (soil367_13330), as in step 7 of module M00001.
3) 3-Phospho-D-glyceroyl phosphate <=> D-Glyceraldehyde 3-phosphate. Reaction R01061 (soil367_06330), as in step 6 of module M00001.
4) D-Glyceraldehyde 3-phosphate <=> Glycerone phosphate. Reaction R01015 (soil367_16465), as in step 5 of module M00001.
5) D-Glyceraldehyde 3-phosphate + Glycerone phosphate <=> D-Fructose 1,6-bisphosphate. Reaction R01068 (soil367_14320, soil367_13325), as in step 4 of module M00001.
6) D-Fructose 1,6-bisphosphate <=> D-Fructose 6-phosphate. Reaction R00762. No gene is listed for this step.
7) D-Fructose 6-phosphate + D-Glyceraldehyde 3-phosphate <=> D-Erythrose 4-phosphate + D-Xylulose 5-phosphate. Reaction R01067 (soil367_06050, soil367_06055, tkt), as in step 1 of module M00007.
8) D-Erythrose 4-phosphate + Glycerone phosphate <=> Sedoheptulose 1,7-bisphosphate. Sedoheptulose 1,7-bisphosphate <=> Glycerone phosphate + D-Erythrose 4-phosphate (R01829, EC 4.1.2.13). Catalysed by fructose-bisphosphate aldolase, class I: soil367_14320; fructose-bisphosphate aldolase, class II: soil367_13325.
9) From the product of step 7: D-Erythrose 4-phosphate + D-Fructose 6-phosphate <=> Sedoheptulose 7-phosphate + D-Glyceraldehyde 3-phosphate. Reaction R08575 (tal), as in step 2 of module M00007.
10) From the product of step 8: Sedoheptulose 1,7-bisphosphate <=> Sedoheptulose 7-phosphate. Reaction R01845. No gene is listed for this step.
11) Sedoheptulose 7-phosphate + D-Glyceraldehyde 3-phosphate <=> D-Ribose 5-phosphate + D-Xylulose 5-phosphate. Reaction R01641 (soil367_06050, soil367_06055, tkt), as in step 3 of module M00007.
12) D-Ribose 5-phosphate <=> D-Ribulose 5-phosphate. Reaction R01056 (soil367_14140), as in step 5 of module M00007.
13) From the product of step 11: D-Xylulose 5-phosphate <=> D-Ribulose 5-phosphate. Reaction R01529 (soil367_15735), as in step 4 of module M00007.
14) D-Ribulose 5-phosphate <=> D-Ribulose 1,5-bisphosphate. ATP + D-Ribulose 5-phosphate <=> ADP + D-Ribulose 1,5-bisphosphate (R01523, EC 2.7.1.19). Catalysed by phosphoribulokinase: soil367_15835.

## Pentose phosphate pathway (Pentose phosphate cycle) (module M00004, partly present)
1) beta-D-Glucose 6-phosphate <=> D-Glucono-1,5-lactone 6-phosphate. Reaction R02736 (zwf), as in step 1 of module M00008. Alternatively: beta-D-Glucose 6-phosphate + NAD+ <=> D-Glucono-1,5-lactone 6-phosphate + NADH + H+ (R10907, EC 1.1.1.363). Catalysed by glucose-6-phosphate 1-dehydrogenase: zwf.
2) D-Glucono-1,5-lactone 6-phosphate <=> 6-Phospho-D-gluconate. Reaction R02035 (pgl), as in step 2 of module M00008.
3) 6-Phospho-D-gluconate <=> D-Ribulose 5-phosphate. Reaction R01528 or R10221. No gene is listed for this step.
4) D-Ribulose 5-phosphate <=> D-Xylulose 5-phosphate. Reaction R01529 (soil367_15735), as in step 4 of module M00007.
5) From the product of step 3: D-Ribulose 5-phosphate <=> D-Ribose 5-phosphate. Reaction R01056 (soil367_14140), as in step 5 of module M00007.
6) D-Ribose 5-phosphate + D-Xylulose 5-phosphate <=> Sedoheptulose 7-phosphate + D-Glyceraldehyde 3-phosphate. Reaction R01641 (soil367_06050, soil367_06055, tkt), as in step 3 of module M00007.
7) Sedoheptulose 7-phosphate + D-Glyceraldehyde 3-phosphate <=> D-Erythrose 4-phosphate + D-Fructose 6-phosphate. Reaction R08575 (tal), as in step 2 of module M00007.
8) D-Erythrose 4-phosphate + D-Xylulose 5-phosphate <=> D-Fructose 6-phosphate + D-Glyceraldehyde 3-phosphate. Reaction R01067 (soil367_06050, soil367_06055, tkt), as in step 1 of module M00007.
9) D-Fructose 6-phosphate <=> alpha-D-Glucose 6-phosphate. Reaction R13199 (soil367_02535), as in step 2 of module M00001.
10) alpha-D-Glucose 6-phosphate <=> beta-D-Glucose 6-phosphate (R02739, EC 5.1.3.15, 5.3.1.9). Catalysed by glucose-6-phosphate 1-epimerase: soil367_13965; glucose-6-phosphate isomerase: soil367_02535.

## Methionine biosynthesis, aspartate => homoserine => methionine (module M00017, partly present)
1) L-Aspartate <=> 4-Phospho-L-aspartate. Reaction R00480 (soil367_00485, soil367_10535), as in step 1 of module M00016.
2) 4-Phospho-L-aspartate <=> L-Aspartate 4-semialdehyde. Reaction R02291 (asd), as in step 2 of module M00016.
3) L-Aspartate 4-semialdehyde <=> L-Homoserine. Reaction R01773 (soil367_04660), as in step 3 of module M00018. Alternatively: Reaction R01775 (soil367_04660), as in step 3 of module M00018.
4) L-Homoserine <=> O-Succinyl-L-homoserine. Succinyl-CoA + L-Homoserine <=> CoA + O-Succinyl-L-homoserine (R01777, EC 2.3.1.46). Catalysed by homoserine O-acetyltransferase/O-succinyltransferase: soil367_01815.
5) O-Succinyl-L-homoserine <=> L-Cystathionine. O-Succinyl-L-homoserine + L-Cysteine <=> L-Cystathionine + Succinate (R03260, EC 2.5.1.48). Catalysed by cystathionine gamma-synthase: soil367_05170.
6) From the product of step 3: L-Homoserine <=> O-Phospho-L-homoserine. Reaction R01771 (thrH), as in step 4 of module M00018.
7) O-Phospho-L-homoserine <=> L-Cystathionine. Reaction R13363. No gene is listed for this step.
8) L-Cystathionine <=> L-Homocysteine. Reaction R01286. No gene is listed for this step.
9) L-Homocysteine <=> L-Methionine. 5-Methyltetrahydrofolate + L-Homocysteine <=> Tetrahydrofolate + L-Methionine (R00946, EC 2.1.1.13). Catalysed by 5-methyltetrahydrofolate--homocysteine methyltransferase: soil367_09665. Alternatively: 5-Methyltetrahydropteroyltri-L-glutamate + L-Homocysteine <=> Tetrahydropteroyltri-L-glutamate + L-Methionine (R04405, EC 2.1.1.14). Catalysed by 5-methyltetrahydropteroyltriglutamate--homocysteine methyltransferase: soil367_10495.

## Reductive citrate cycle (Arnon-Buchanan cycle) (module M00173, partly present)
1) Acetyl-CoA <=> Pyruvate. Reaction R01196 or R10866. No gene is listed for this step.
2) Pyruvate <=> Phosphoenolpyruvate. ATP + Pyruvate + H2O <=> AMP + Phosphoenolpyruvate + Orthophosphate (R00199, EC 2.7.9.2). Catalysed by pyruvate, water dikinase: soil367_06445.
3) Phosphoenolpyruvate <=> Oxaloacetate. Orthophosphate + Oxaloacetate <=> H2O + Phosphoenolpyruvate + CO2 (R00345, EC 4.1.1.31). Catalysed by phosphoenolpyruvate carboxylase: soil367_04810.
* Alternative to steps 2-3: Pyruvate <=> Oxaloacetate. ATP + Pyruvate + HCO3- <=> ADP + Orthophosphate + Oxaloacetate (R00344, EC 6.4.1.1). Catalysed by pyruvate carboxylase subunit A: soil367_09000; pyruvate carboxylase subunit B: oadA (soil367_08995).
4) Oxaloacetate <=> (S)-Malate. Reaction R00342. No gene is listed for this step.
5) (S)-Malate <=> Fumarate. Reaction R01082 (soil367_07240, soil367_13980), as in step 9 of module M00009.
6) Fumarate <=> Succinate. Reaction R02164 (soil367_08180, soil367_05165, soil367_08185, sdhC, sdhD), as in step 8 of module M00009.
7) Succinate <=> Succinyl-CoA. Reaction R00405 (soil367_08210, soil367_08205), as in step 7 of module M00009.
8) Succinyl-CoA <=> 2-Oxoglutarate. Reaction R01197. No gene is listed for this step.
9) 2-Oxoglutarate <=> Isocitrate. Reaction R00267 (soil367_06880, soil367_17400), as in step 3 of module M00009.
10) Isocitrate <=> cis-Aconitate. Reaction R01900 (acnB, acnA), as in step 2 of module M00009.
11) cis-Aconitate <=> Citrate. Reaction R01325 (acnB, acnA), as in step 2 of module M00009.
12) Citrate <=> (3S)-Citryl-CoA. Reaction R01322. No gene is listed for this step.
13) (3S)-Citryl-CoA <=> Oxaloacetate + Acetyl-CoA. Reaction R00354. No gene is listed for this step.

## Riboflavin biosynthesis, plants and bacteria, GTP => riboflavin/FMN/FAD (module M00125, partly present)
1) GTP <=> 2,5-Diamino-6-(5-phospho-D-ribosylamino)pyrimidin-4(3H)-one. GTP + 4 H2O <=> Formate + 2,5-Diamino-6-(5-phospho-D-ribosylamino)pyrimidin-4(3H)-one + 2 Orthophosphate (R00425, EC 3.5.4.25). Catalysed by GTP cyclohydrolase II: ribA (soil367_03960); 3,4-dihydroxy 2-butanone 4-phosphate synthase / GTP cyclohydrolase II: ribB (soil367_03550).
2) 2,5-Diamino-6-(5-phospho-D-ribosylamino)pyrimidin-4(3H)-one <=> 5-Amino-6-(5'-phosphoribosylamino)uracil. 2,5-Diamino-6-(5-phospho-D-ribosylamino)pyrimidin-4(3H)-one + H2O <=> 5-Amino-6-(5'-phosphoribosylamino)uracil + Ammonia (R03459, EC 3.5.4.26). Catalysed by diaminohydroxyphosphoribosylaminopyrimidine deaminase / 5-amino-6-(5-phosphoribosylamino)uracil reductase: ribD (soil367_03545).
3) 5-Amino-6-(5'-phosphoribosylamino)uracil <=> 5-Amino-6-(5'-phospho-D-ribitylamino)uracil. 5-Amino-6-(5'-phospho-D-ribitylamino)uracil + NADP+ <=> 5-Amino-6-(5'-phosphoribosylamino)uracil + NADPH + H+ (R03458, EC 1.1.1.193). Catalysed by diaminohydroxyphosphoribosylaminopyrimidine deaminase / 5-amino-6-(5-phosphoribosylamino)uracil reductase: ribD.
4) 5-Amino-6-(5'-phospho-D-ribitylamino)uracil <=> 5-Amino-6-(1-D-ribitylamino)uracil. Reaction R07280. No gene is listed for this step.
5) New starting compound: D-Ribulose 5-phosphate <=> L-3,4-Dihydroxybutan-2-one 4-phosphate. D-Ribulose 5-phosphate <=> L-3,4-Dihydroxybutan-2-one 4-phosphate + Formate (R07281, EC 4.1.99.12). Catalysed by 3,4-dihydroxy 2-butanone 4-phosphate synthase / GTP cyclohydrolase II: ribB.
6) 5-Amino-6-(1-D-ribitylamino)uracil + L-3,4-Dihydroxybutan-2-one 4-phosphate <=> 6,7-Dimethyl-8-(D-ribityl)lumazine. 5-Amino-6-(1-D-ribitylamino)uracil + L-3,4-Dihydroxybutan-2-one 4-phosphate <=> 6,7-Dimethyl-8-(D-ribityl)lumazine + 2 H2O + Orthophosphate (R04457, EC 2.5.1.78). Catalysed by 6,7-dimethyl-8-ribityllumazine synthase: soil367_03555.
7) 6,7-Dimethyl-8-(D-ribityl)lumazine <=> Riboflavin. 2 6,7-Dimethyl-8-(D-ribityl)lumazine <=> Riboflavin + 5-Amino-6-(1-D-ribitylamino)uracil (R00066, EC 2.5.1.9). Catalysed by riboflavin synthase: soil367_06290.
8) Riboflavin <=> FMN. ATP + Riboflavin <=> ADP + FMN (R00549, EC 2.7.1.26). Catalysed by riboflavin kinase / FMN adenylyltransferase: soil367_03620.
9) FMN <=> FAD. ATP + FMN <=> Diphosphate + FAD (R00161, EC 2.7.7.2). Catalysed by riboflavin kinase / FMN adenylyltransferase: soil367_03620.

## Methionine salvage pathway (module M00034, partly present)
1) L-Methionine <=> S-Adenosyl-L-methionine. Orthophosphate + Diphosphate + S-Adenosyl-L-methionine <=> ATP + L-Methionine + H2O (R00177, EC 2.5.1.6). Catalysed by S-adenosylmethionine synthetase: soil367_03370.
2) S-Adenosyl-L-methionine <=> S-Adenosylmethioninamine. S-Adenosyl-L-methionine + H+ <=> S-Adenosylmethioninamine + CO2 (R00178, EC 4.1.1.50). Catalysed by S-adenosylmethionine decarboxylase: speD (soil367_15825).
3) S-Adenosylmethioninamine <=> 5'-Methylthioadenosine. S-Adenosylmethioninamine + Putrescine <=> 5'-Methylthioadenosine + Spermidine (R01920, EC 2.5.1.16). Catalysed by spermidine synthase: soil367_16180.
4) 5'-Methylthioadenosine <=> 5-Methylthio-D-ribose. Reaction R01401. No gene is listed for this step.
5) 5-Methylthio-D-ribose <=> S-Methyl-5-thio-D-ribose 1-phosphate. Reaction R04143. No gene is listed for this step.
* Alternative to steps 4-5: 5'-Methylthioadenosine <=> S-Methyl-5-thio-D-ribose 1-phosphate. 5'-Methylthioadenosine + Orthophosphate <=> Adenine + S-Methyl-5-thio-D-ribose 1-phosphate (R01402, EC 2.4.2.28). Catalysed by purine-nucleoside/S-methyl-5'-thioadenosine phosphorylase / adenosine deaminase: pgeF.
6) S-Methyl-5-thio-D-ribose 1-phosphate <=> S-Methyl-5-thio-D-ribulose 1-phosphate (R04420, EC 5.3.1.23). Catalysed by methylthioribose-1-phosphate isomerase: mtnA (soil367_06170).
7) S-Methyl-5-thio-D-ribulose 1-phosphate <=> 2,3-Diketo-5-methylthiopentyl-1-phosphate. S-Methyl-5-thio-D-ribulose 1-phosphate <=> 2,3-Diketo-5-methylthiopentyl-1-phosphate + H2O (R07392, EC 4.2.1.109). Catalysed by methylthioribulose-1-phosphate dehydratase: soil367_10840.
8) 2,3-Diketo-5-methylthiopentyl-1-phosphate <=> 2-Hydroxy-3-keto-5-methylthiopentenyl-1-phosphate. Reaction R07393. No gene is listed for this step.
9) 2-Hydroxy-3-keto-5-methylthiopentenyl-1-phosphate <=> 1,2-Dihydroxy-5-(methylthio)pent-1-en-3-one. Reaction R07394. No gene is listed for this step.
* Alternative to steps 8-9: 2,3-Diketo-5-methylthiopentyl-1-phosphate <=> 1,2-Dihydroxy-5-(methylthio)pent-1-en-3-one. 2,3-Diketo-5-methylthiopentyl-1-phosphate + H2O <=> 1,2-Dihydroxy-5-(methylthio)pent-1-en-3-one + Orthophosphate (R07395, EC 3.1.3.77). Catalysed by enolase-phosphatase E1: mtnC (soil367_10830).
10) 1,2-Dihydroxy-5-(methylthio)pent-1-en-3-one <=> 4-Methylthio-2-oxobutanoic acid. 1,2-Dihydroxy-5-(methylthio)pent-1-en-3-one + Oxygen <=> 4-Methylthio-2-oxobutanoic acid + Formate (R07364, EC 1.13.11.54). Catalysed by 1,2-dihydroxy-3-keto-5-methylthiopentene dioxygenase: soil367_10835.
11) 4-Methylthio-2-oxobutanoic acid => L-Methionine. Reaction R07396 or R12507. No gene is listed for this step.

## KDO2-lipid A biosynthesis, Raetz pathway, LpxL-LpxM type (module M00060, partly present)
1) UDP-N-acetyl-alpha-D-glucosamine <=> UDP-3-O-(3-hydroxytetradecanoyl)-N-acetylglucosamine. (3R)-3-Hydroxytetradecanoyl-[acyl-carrier protein] + UDP-N-acetyl-alpha-D-glucosamine <=> Acyl-carrier protein + UDP-3-O-(3-hydroxytetradecanoyl)-N-acetylglucosamine (R04567, EC 2.3.1.129). Catalysed by UDP-N-acetylglucosamine acyltransferase: soil367_11060.
2) UDP-3-O-(3-hydroxytetradecanoyl)-N-acetylglucosamine <=> UDP-3-O-(3-hydroxytetradecanoyl)-D-glucosamine. UDP-3-O-(3-hydroxytetradecanoyl)-N-acetylglucosamine + H2O <=> UDP-3-O-(3-hydroxytetradecanoyl)-D-glucosamine + Acetate (R04587, EC 3.5.1.108). Catalysed by UDP-3-O-[3-hydroxymyristoyl] N-acetylglucosamine deacetylase: soil367_03925.
3) UDP-3-O-(3-hydroxytetradecanoyl)-D-glucosamine <=> UDP-2,3-bis(3-hydroxytetradecanoyl)glucosamine. UDP-3-O-(3-hydroxytetradecanoyl)-D-glucosamine + (3R)-3-Hydroxytetradecanoyl-[acyl-carrier protein] <=> UDP-2,3-bis(3-hydroxytetradecanoyl)glucosamine + Acyl-carrier protein (R04550, EC 2.3.1.191). Catalysed by UDP-3-O-[3-hydroxymyristoyl] glucosamine N-acyltransferase: lpxD (soil367_11070).
4) UDP-2,3-bis(3-hydroxytetradecanoyl)glucosamine <=> Lipid X. UDP-2,3-bis(3-hydroxytetradecanoyl)glucosamine + H2O <=> UMP + Lipid X (R04549, EC 3.6.1.54). Catalysed by UDP-2,3-diacylglucosamine hydrolase: soil367_06595.
5) UDP-2,3-bis(3-hydroxytetradecanoyl)glucosamine + Lipid X <=> Lipid A disaccharide. UDP-2,3-bis(3-hydroxytetradecanoyl)glucosamine + Lipid X <=> UDP + Lipid A disaccharide (R04606, EC 2.4.1.182). Catalysed by lipid-A-disaccharide synthase: soil367_11055.
6) Lipid A disaccharide <=> 2,3,2'3'-Tetrakis(3-hydroxytetradecanoyl)-D-glucosaminyl-1,6-beta-D-glucosamine 1,4'-bisphosphate. ATP + Lipid A disaccharide <=> ADP + 2,3,2'3'-Tetrakis(3-hydroxytetradecanoyl)-D-glucosaminyl-1,6-beta-D-glucosamine 1,4'-bisphosphate (R04657, EC 2.7.1.130). Catalysed by tetraacyldisaccharide 4'-kinase: soil367_10405.
7) 2,3,2'3'-Tetrakis(3-hydroxytetradecanoyl)-D-glucosaminyl-1,6-beta-D-glucosamine 1,4'-bisphosphate <=> 3-Deoxy-D-manno-octulosonyl-lipid IV(A). 2,3,2'3'-Tetrakis(3-hydroxytetradecanoyl)-D-glucosaminyl-1,6-beta-D-glucosamine 1,4'-bisphosphate + CMP-3-deoxy-D-manno-octulosonate <=> 3-Deoxy-D-manno-octulosonyl-lipid IV(A) + CMP (R04658, EC 2.4.99.12). Catalysed by 3-deoxy-D-manno-octulosonic-acid transferase: soil367_03225.
8) 3-Deoxy-D-manno-octulosonyl-lipid IV(A) <=> KDO2-lipid IVA. 3-Deoxy-D-manno-octulosonyl-lipid IV(A) + CMP-3-deoxy-D-manno-octulosonate <=> KDO2-lipid IVA + CMP (R05074, EC 2.4.99.13). Catalysed by 3-deoxy-D-manno-octulosonic-acid transferase: soil367_03225.
9) KDO2-lipid IVA <=> Lauroyl-KDO2-lipid IV(A). Reaction R05146. No gene is listed for this step.
10) Lauroyl-KDO2-lipid IV(A) <=> KDO2-lipid A. Reaction R05075. No gene is listed for this step.

## PreQ1 biosynthesis, GTP => 7-Aminomethyl-7-deazaguanine (module M00988, partly present)
1) GTP <=> Formamidopyrimidine nucleoside triphosphate. Reaction R00428 (folE), as in step 1 of module M00126.
2) Formamidopyrimidine nucleoside triphosphate <=> 2,5-Diaminopyrimidine nucleoside triphosphate. Reaction R05046 (folE), as in step 2 of module M00126.
3) 2,5-Diaminopyrimidine nucleoside triphosphate <=> 2,5-Diamino-6-(5'-triphosphoryl-3',4'-trihydroxy-2'-oxopentyl)-amino-4-oxopyrimidine. Reaction R05048 (folE), as in step 3 of module M00126.
4) 2,5-Diamino-6-(5'-triphosphoryl-3',4'-trihydroxy-2'-oxopentyl)-amino-4-oxopyrimidine <=> 7,8-Dihydroneopterin 3'-triphosphate. Reaction R04639 (folE), as in step 4 of module M00126.
5) 7,8-Dihydroneopterin 3'-triphosphate <=> 6-Carboxy-5,6,7,8-tetrahydropterin. Reaction R09959. No gene is listed for this step.
6) 6-Carboxy-5,6,7,8-tetrahydropterin <=> 7-Carboxy-7-carbaguanine. 6-Carboxy-5,6,7,8-tetrahydropterin <=> 7-Carboxy-7-carbaguanine + Ammonia (R10002, EC 4.3.99.3). Catalysed by 7-carboxy-7-deazaguanine synthase: queE (soil367_00455).
7) 7-Carboxy-7-carbaguanine <=> 7-Cyano-7-carbaguanine. 2 ATP + Ammonia + 7-Carboxy-7-carbaguanine <=> 2 AMP + 2 Diphosphate + 7-Cyano-7-carbaguanine (R09978, EC 6.3.4.20). Catalysed by 7-cyano-7-deazaguanine synthase: queC (soil367_00450).
8) 7-Cyano-7-carbaguanine <=> 7-Aminomethyl-7-carbaguanine. 7-Aminomethyl-7-carbaguanine + 2 NADP+ <=> 7-Cyano-7-carbaguanine + 2 NADPH + 2 H+ (R07605, EC 1.7.1.13). Catalysed by 7-cyano-7-deazaguanine reductase: queF (soil367_07915).

## De novo pyrimidine biosynthesis, glutamine (+ PRPP) => UMP (module M00051, partly present)
1) L-Glutamine <=> Carbamoyl phosphate. 2 ATP + L-Glutamine + HCO3- + H2O <=> 2 ADP + Orthophosphate + L-Glutamate + Carbamoyl phosphate (R00575, EC 6.3.5.5). Catalysed by carbamoyl-phosphate synthase large subunit: soil367_13695; carbamoyl-phosphate synthase small subunit: soil367_13700.
2) Carbamoyl phosphate <=> N-Carbamoyl-L-aspartate. Carbamoyl phosphate + L-Aspartate <=> Orthophosphate + N-Carbamoyl-L-aspartate (R01397, EC 2.1.3.2). Catalysed by aspartate carbamoyltransferase catalytic subunit: soil367_01295.
3) N-Carbamoyl-L-aspartate <=> (S)-Dihydroorotate. (S)-Dihydroorotate + H2O <=> N-Carbamoyl-L-aspartate (R01993, EC 3.5.2.3). Catalysed by dihydroorotase: soil367_01300, soil367_05980.
4) (S)-Dihydroorotate <=> Orotate. (S)-Dihydroorotate + Quinone <=> Orotate + Hydroquinone (R01868, EC 1.3.5.2). Catalysed by dihydroorotate dehydrogenase: soil367_07360.
5) Orotate + 5-Phospho-alpha-D-ribose 1-diphosphate <=> Orotidine 5'-phosphate. Orotidine 5'-phosphate + Diphosphate <=> Orotate + 5-Phospho-alpha-D-ribose 1-diphosphate (R01870, EC 2.4.2.10). Catalysed by orotate phosphoribosyltransferase: soil367_01880.
6) Orotidine 5'-phosphate <=> UMP. Orotidine 5'-phosphate <=> UMP + CO2 (R00965, EC 4.1.1.23). Catalysed by orotidine-5'-phosphate decarboxylase: soil367_07305.

## Leucine degradation, leucine => acetoacetate + acetyl-CoA (module M00036, partly present)
1) L-Leucine <=> 4-Methyl-2-oxopentanoate. L-Leucine + 2-Oxoglutarate <=> 4-Methyl-2-oxopentanoate + L-Glutamate (R01090, EC 2.6.1.42). Catalysed by branched-chain amino acid aminotransferase: soil367_03120.
2) 4-Methyl-2-oxopentanoate + Enzyme N6-(lipoyl)lysine => [Dihydrolipoyllysine-residue (2-methylpropanoyl)transferase] S-(3-methylbutanoyl)dihydrolipoyllysine. Reaction R07601 then R07602. No gene is listed for this step.
3) [Dihydrolipoyllysine-residue (2-methylpropanoyl)transferase] S-(3-methylbutanoyl)dihydrolipoyllysine <=> 3-Methylbutanoyl-CoA + Enzyme N6-(dihydrolipoyl)lysine. Reaction R04097. No gene is listed for this step.
4) Enzyme N6-(dihydrolipoyl)lysine <=> Enzyme N6-(lipoyl)lysine. Reaction R07618 (lpdA, soil367_15650), as in step 6 of module M00009.
5) From the product of step 3: 3-Methylbutanoyl-CoA <=> 3-Methylcrotonyl-CoA. 3-Methylbutanoyl-CoA + FAD <=> 3-Methylcrotonyl-CoA + FADH2 (R04095, EC 1.3.8.4, 1.3.8.7). Catalysed by acyl-CoA dehydrogenase: soil367_02345, soil367_04960, soil367_15535, soil367_17020, soil367_17790; isovaleryl-CoA dehydrogenase: soil367_05310.
6) 3-Methylcrotonyl-CoA <=> 3-Methylglutaconyl-CoA. ATP + 3-Methylcrotonyl-CoA + HCO3- <=> ADP + Orthophosphate + 3-Methylglutaconyl-CoA (R04138, EC 6.4.1.4). Catalysed by 3-methylcrotonyl-CoA carboxylase alpha subunit: soil367_05295; 3-methylcrotonyl-CoA carboxylase beta subunit: soil367_05305.
7) 3-Methylglutaconyl-CoA <=> (S)-3-Hydroxy-3-methylglutaryl-CoA. (S)-3-Hydroxy-3-methylglutaryl-CoA <=> 3-Methylglutaconyl-CoA + H2O (R02085, EC 4.2.1.18). Catalysed by methylglutaconyl-CoA hydratase: soil367_05300.
8) (S)-3-Hydroxy-3-methylglutaryl-CoA <=> Acetoacetate. (S)-3-Hydroxy-3-methylglutaryl-CoA <=> Acetyl-CoA + Acetoacetate (R01360, EC 4.1.3.4). Catalysed by hydroxymethylglutaryl-CoA lyase: soil367_05290.

## Thiamine biosynthesis, prokaryotes, AIR (+ DXP/tyrosine) => TMP/TPP (module M00127, partly present)
1) Sulfur-carrier protein <=> Adenylyl-[sulfur-carrier protein]. Reaction R07459. No gene is listed for this step.
2) Adenylyl-[sulfur-carrier protein] <=> Thiocarboxy-[sulfur-carrier protein]. Reaction R07461. No gene is listed for this step.
3) New starting compound: L-Tyrosine <=> Iminoglycine. Reaction R10246. No gene is listed for this step.
